SRR9222419.asm1 (Gibbons-Lab/2021_microbiome_course_data): Reactions with no subsystem
Organism: an organism or community that the file does not name
54 reactions and 43 genes.

1. Aryl alcohol dehydrogenase (AALDH)
   NADH + Phenylacetaldehyde <=> NAD+ + Phenylethyl alcohol  (cytosol)
   Genes: k141_165_12

2. Phosphoadenylyl selenate reductase  thioredoxin (ADSELR)
   3'-Phosphoadenylylselenate + Reduced thioredoxin => 2 H+ + Adenosine 3',5'-bisphosphate + Selenite + Oxidized thioredoxin  (cytosol)
   Genes: k141_432_170 or k141_45_10

3. Phosphomethylpyrimidine synthase (AHMMPS2)
   5-amino-1-(5-phospho-D-ribosyl)imidazole + S-Adenosyl-L-methionine => 4-Amino-2-methyl-5-phosphomethylpyrimidine + Carbon monoxide + 5'-Deoxyadenosine + Formate + H+ + L-Methionine  (cytosol)
   Genes: k141_206_23

4. 4-amino-5-hydroxymethyl-2-methylpyrimidine 5-phosphotransferase (ATP) (AHMMPDPT)
   4-Amino-2-methyl-5-phosphomethylpyrimidine + ATP => 2-Methyl-4-amino-5-hydroxymethylpyrimidine diphosphate + ADP + H+  (cytosol)

5. Biomass reaction (Growth)
   0.000223 10-Formyltetrahydrofolate + 0.513689 L-Alanine + 0.000223 S-Adenosyl-L-methionine + 0.295792 L-Arginine + 0.241055 L-Asparagine + 0.241055 L-Aspartate + 54.1248 ATP + 0.005205 Calcium + 0.005205 Chloride + 0.000576 CoA + 0.0001 Co2+ + 0.133508 CTP + 0.000709 Copper + 0.09158 L-Cysteine + 0.026166 DATP + 0.027017 DCTP + 0.027017 DGTP + 0.026166 DTTP + 0.000223 FAD + 0.006715 Fe2+ + 0.007808 Iron (Fe3+) + 0.26316 L-Glutamine + 0.26316 L-Glutamate + 0.612638 Glycine + 0.215096 GTP + 48.6015 H2O + 0.094738 L-Histidine + 0.290529 L-Isoleucine + 0.195193 Potassium + 0.450531 L-Leucine + 0.343161 L-Lysine + 0.153686 L-Methionine + 0.008675 Magnesium + 0.000223 5,10-Methylenetetrahydrofolate + 0.000691 Manganese + 0.0001 Menaquinol 8 + 0.001831 NAD+ + 0.000447 NADP+ + 0.185265 L-Phenylalanine + 0.221055 L-Proline + 0.000223 Pyridoxal 5'-phosphate + 0.000223 Riboflavin C17H20N4O6 + 0.215792 L-Serine + 0.004338 Sulfate + 0.000223 5,6,7,8-Tetrahydrofolate + 0.000223 Thiamine diphosphate + 0.253687 L-Threonine + 0.056843 L-Tryptophan + 0.137896 L-Tyrosine + 0.1 Undecaprenyl-diphospho-N-acetylmuramoyl-(N-acetylglucosamine)-L-ala-D-glu-meso-2,6-diaminopimeloyl-D-ala-D-ala + 0.144104 UTP + 0.423162 L-Valine + 0.000341 Zinc => 53.95 ADP + 53.95 H+ + 53.9457 Phosphate + 0.773903 Diphosphate  (cytosol)

6. Phosphoribosylaminoimidazole carboxylase (AIRCra)
   5-amino-1-(5-phospho-D-ribosyl)imidazole + ATP + CO2 + H2O => 5-Carboxyamino-1-(5-phospho-D-ribosyl)imidazole + ADP + 2 H+ + Phosphate  (cytosol)
   Genes: k141_186_79

7. Phosphoribosylaminoimidazole carboxymutase (AIRCrb)
   5-Carboxyamino-1-(5-phospho-D-ribosyl)imidazole => 5-amino-1-(5-phospho-D-ribosyl)imidazole-4-carboxylate  (cytosol)
   Genes: k141_186_78

8. Alcohol dehydrogenase  forward rxn  ethanol   acetaldehyde (ALCDpp)
   Ethanol + Pyrroloquinoline-quinone => Acetaldehyde + Reduced pyrroloquinoline-quinone  (periplasm)
   Genes: k141_360_4

9. Anthranilate synthase (NH3) (ANSN)
   Chorismate + Ammonia => Anthranilate + H2O + Pyruvate  (cytosol)
   Genes: k141_397_2 and k141_397_3

10. Pyruvate acetaldehydetransferase (decarboxylating) (ACLSa_1)
   2 H+ + Pyruvate + Thiamine diphosphate => 2-(alpha-Hydroxyethyl)thiamine diphosphate + CO2  (cytosol)
   Genes: k141_320_1

11. 2-aceto-2-hydroxybutanoate synthase (ACHBS2)
   2-(alpha-Hydroxyethyl)thiamine diphosphate + 2-Oxobutanoate => (S)-2-Aceto-2-hydroxybutanoate + H+ + Thiamine diphosphate  (cytosol)
   Genes: k141_320_1

12. Acetolactate synthase (ACLSb_1)
   2-(alpha-Hydroxyethyl)thiamine diphosphate + Pyruvate => (S)-2-Acetolactate + H+ + Thiamine diphosphate  (cytosol)
   Genes: k141_320_1

13. L-alanine dehydrogenase (ALAD_L2)
   2 H+ + NADH + Ammonia + Pyruvate => L-Alanine + H2O + NAD+  (cytosol)
   Genes: k141_210_35

14. L-aspartate oxidase (deaminating; oxaloacetate) (ASPO5_2)
   L-Aspartate + H2O + O2 => Hydrogen peroxide + H+ + Ammonia + Oxaloacetate  (cytosol)
   Genes: k141_461_10

15. CTP synthase (NH3) (CTPS1_2)
   ATP + Ammonia + UTP => ADP + CTP + H+ + Phosphate  (cytosol)
   Genes: k141_238_1

16. Diaminohydroxyphosphoribosylaminopyrimidine deaminase (DHPPDA_2)
   2 5 Diamino 6 hydroxy 4 5 phosphoribosylamino pyrimidine + H2O => 5-Amino-6-(5'-phosphoribosylamino)uracil + Ammonia  (cytosol)
   Genes: k141_407_11

17. FGFT
   N2-Formyl-N1-(5-phospho-D-ribosyl)glycinamide + 2 H+ + 5,6,7,8-Tetrahydrofolate => N1-(5-Phospho-D-ribosyl)glycinamide + H2O + 5,10-Methenyltetrahydrofolate  (cytosol)
   Genes: k141_168_13 or k141_186_84

18. Flavodoxin reductase (NADPH) (FLDR), EC 1.19.1.1
   Flavodoxin (oxidized) - obsolete + H+ + NADPH => Flavodoxin (reduced) - obsolete + NADP+  (cytosol)
   Genes: k141_139_10

19. Fumarate reductase NADH (FRDx)
   Fumarate + H+ + NADH => NAD+ + Succinate  (cytosol)
   Genes: k141_3_61

20. Aldose 1 epimerase (GALM)
   D-Galactose <=> Alpha D galactose  (cytosol)
   Genes: k141_96_17

21. Galactokinase (GALK2)
   Alpha D galactose + ATP => ADP + Alpha-D-Galactose 1-phosphate + H+  (cytosol)
   Genes: k141_196_71

22. Glutamine synthetase (GLNS_1)
   ATP + L-Glutamate + Ammonia => ADP + L-Glutamine + Phosphate  (cytosol)
   Genes: k141_292_46 or k141_386_51

23. Glutamyl tRNA synthetase (GLUTRS_2)
   ATP + L-Glutamate + TRNA (Glu) => AMP + L-Glutamyl-tRNA(Glu) + Diphosphate  (cytosol)
   Genes: k141_432_12

24. Glutaredoxin reductase (GRXR), EC 1.8.4.2
   Glutaredoxin (oxidized) + 2 Reduced glutathione => Glutaredoxin (reduced) + Oxidized glutathione  (cytosol)

25. Carboxylic acid dissociation (H2CO3D2)
   H+ + Bicarbonate <=> Carbonic acid  (cytosol)
   Genes: none (spontaneous)

26. Histidinol dehydrogenase (HISTDa_1)
   L-Histidinol + NAD+ => 2 H+ + L-Histidinal + NADH  (cytosol)
   Genes: k141_215_20

27. Histidinal dehydrogenase (HISTDb_1)
   H2O + L-Histidinal + NAD+ => H+ + L-Histidine + NADH  (cytosol)
   Genes: k141_215_20

28. Hydroxymethylbilane synthase (HMBS_1)
   H2O + 4 Porphobilinogen => 4 H+ + Hydroxymethylbilane + 4 Ammonia  (cytosol)
   Genes: k141_452_8

29. 2C-methyl-D-erythritol 2,4 cyclodiphosphate dehydratase (FRDX) (MECDPDH3_syn)
   2-C-methyl-D-erythritol 2,4-cyclodiphosphate + 2 Reduced ferredoxin + H+ => 2 Oxidized ferredoxin + 1-hydroxy-2-methyl-2-(E)-butenyl 4-diphosphate + H2O  (cytosol)
   Genes: k141_152_17

30. NADH peroxidase (NADHPO), EC 1.11.1.1
   Hydrogen peroxide + H+ + NADH => 2 H2O + NAD+  (cytosol)
   Genes: k141_198_2 or (k141_341_63 and k141_91_34)

31. Ferredoxin-Nitrite Reductase (NOR_syn_1)
   6 Reduced ferredoxin + 7 H+ + Nitrite => 6 Oxidized ferredoxin + 2 H2O + Ammonia  (cytosol)
   Genes: k141_3_55

32. NADH oxidase (NOX), EC 1.6.3.1, 1.6.3.3
   H+ + NADH + O2 => Hydrogen peroxide + NAD+  (cytosol)
   Genes: k141_198_2 or k141_432_177 or (k141_196_77 and k141_196_78)

33. Naphthoate synthase a (NPHSa)
   H+ + O-Succinylbenzoyl-CoA => 1,4-Dihydroxy-2-naphthoyl-CoA + H2O  (cytosol)
   Genes: k141_441_2

34. Naphthoate synthase b (NPHSb)
   1,4-Dihydroxy-2-naphthoyl-CoA + H2O => CoA + 1,4-Dihydroxy-2-naphthoate + H+  (cytosol)

35. Pyrodoxine-5-phosphate synthase a (PDX5PSa)
   NAD+ + O-Phospho-4-hydroxy-L-threonine => 2-Amino-3-oxo-4-phosphonooxybutyrate + H+ + NADH  (cytosol)
   Genes: k141_57_16

36. Pyrodoxine-5-phosphate synthase b (PDX5PSb)
   2-Amino-3-oxo-4-phosphonooxybutyrate + H+ => 3-Amino-2-oxopropyl phosphate + CO2  (cytosol)

37. Pyrodoxine-5-phosphate synthase c (PDX5PSc)
   3-Amino-2-oxopropyl phosphate + 1-deoxy-D-xylulose 5-phosphate <=> 2 H2O + H+ + Pyridoxine 5'-phosphate + Phosphate  (cytosol)
   Genes: k141_233_8

38. Prenyl transferase (PREN)
   Farnesyl diphosphate + 4 Isopentenyl diphosphate => All-trans-Heptaprenyl diphosphate + 4 Diphosphate  (cytosol)
   Genes: k141_232_20

39. Phosphoserine aminotransferase (PSTA)
   3-Phosphohydroxypyruvate + L-Glutamate <=> 2-Oxoglutarate + O-Phospho-L-serine  (cytosol)
   Genes: k141_186_87

40. O-phospho-L-serine phosphohydrolase (PSP_1)
   H2O + O-Phospho-L-serine => Phosphate + L-Serine  (cytosol)

41. Tryptophan synthase (TRPS2_1)
   Indole + L-Serine <=> H2O + L-Tryptophan  (cytosol)
   Genes: k141_145_4 and k141_397_4

42. Aromatic amino acid aminotransferase phenylalanine (araphe3)
   Indolepyruvate + L-Phenylalanine <=> Phenylpyruvate + L-Tryptophan  (cytosol)
   Genes: k141_330_34

43. Aromatic amino acid aminotransferase phenylalanine (araphe1)
   4-Methyl-2-oxopentanoate + L-Phenylalanine <=> L-Leucine + Phenylpyruvate  (cytosol)
   Genes: k141_330_34

44. Aromatic amino acid aminotransferase tryptophan (aratry1)
   4-Methyl-2-oxopentanoate + L-Tryptophan <=> Indolepyruvate + L-Leucine  (cytosol)
   Genes: k141_330_34

45. Aromatic amino acid aminotransferase tryptophan (aratry2)
   (S)-3-Methyl-2-oxopentanoate + L-Tryptophan <=> L-Isoleucine + Indolepyruvate  (cytosol)
   Genes: k141_330_34

46. Aromatic amino acid aminotransferase phenylalanine (araphe2)
   (S)-3-Methyl-2-oxopentanoate + L-Phenylalanine <=> L-Isoleucine + Phenylpyruvate  (cytosol)
   Genes: k141_330_34

47. Aromatic amino acid aminotransferase tyrosine (aratyr2)
   (S)-3-Methyl-2-oxopentanoate + L-Tyrosine <=> 3-(4-Hydroxyphenyl)pyruvate + L-Isoleucine  (cytosol)
   Genes: k141_330_34

48. Aromatic amino acid aminotransferase tyrosine (aratyr1)
   4-Methyl-2-oxopentanoate + L-Tyrosine <=> 3-(4-Hydroxyphenyl)pyruvate + L-Leucine  (cytosol)
   Genes: k141_330_34

49. Aromatic amino acid aminotransferase tyrosine (aratyr3)
   Phenylpyruvate + L-Tyrosine <=> 3-(4-Hydroxyphenyl)pyruvate + L-Phenylalanine  (cytosol)
   Genes: k141_330_34

50. Aromatic amino acid aminotransferase tyrosine (aratyr4)
   Indolepyruvate + L-Tyrosine <=> 3-(4-Hydroxyphenyl)pyruvate + L-Tryptophan  (cytosol)
   Genes: k141_330_34

51. L-threonine deaminase (THRD_L_1)
   L-Threonine => 2-Oxobutanoate + H+ + Ammonia  (cytosol)
   Genes: k141_432_17

52. Tryptophan synthase (TRPS3_1)
   C'-(3-Indolyl)-glycerol 3-phosphate => Glyceraldehyde 3-phosphate + Indole  (cytosol)
   Genes: k141_145_4 and k141_397_4

53. Glycine oxidoreductase (NADH) (GOR1)
   Glyoxylate + 2 H+ + NADH + Ammonia => Glycine + H2O + NAD+  (cytosol)
   Genes: k141_210_35

54. Glycine oxidase (GOX)
   Glycine + H2O + O2 => Glyoxylate + Hydrogen peroxide + H+ + Ammonia  (cytosol)
   Genes: k141_206_24

Genes: k141_165_12, k141_320_1, k141_432_170, k141_45_10, k141_206_23, k141_186_79, k141_186_78, k141_210_35, k141_360_4, k141_397_2, k141_397_3, k141_461_10, k141_238_1, k141_407_11, k141_168_13, k141_186_84, k141_139_10, k141_3_61, k141_196_71, k141_96_17, k141_292_46, k141_386_51, k141_432_12, k141_206_24, k141_215_20, k141_452_8, k141_152_17, k141_198_2, k141_341_63, k141_91_34, k141_3_55, k141_432_177, k141_196_77, k141_196_78, k141_441_2, k141_57_16, k141_233_8, k141_232_20, k141_186_87, k141_432_17, k141_145_4, k141_397_4, k141_330_34